One subsystem of KBase model GCF_001652485.1, a genome-scale metabolic model of Brucella pseudogrignonensis: 3 reactions and 1 gene.
The model file names no subsystems; reactions are grouped by the subsystem or pathway that their identifiers have in BiGG, VMH, KEGG or MetaCyc, so a group may be only a fragment of its pathway.

1. Geranylgeranyl-diphosphate:geranylgeranyl-diphosphate geranylgeranyltransferase, EC 2.5.1.32, 2.5.1.99
   2 Geranylgeranyl diphosphate → PPi + H+ + Prephytoene diphosphate  (cytosol)
   Genes: A8A54_RS04030

2. prephytoene diphosphate:geranylgeranyl-diphosphate geranylgeranyltransferase, EC 2.5.1.32
   Prephytoene diphosphate → PPi + H+ + 15-cis-Phytoene  (cytosol)
   Genes: A8A54_RS04030

3. prephytoene diphosphate:geranylgeranyl-diphosphate geranylgeranyltransferase, EC 2.5.1.32
   Prephytoene diphosphate → PPi + H+ + Phytoene  (cytosol)
   Genes: A8A54_RS04030

Subsystem: Carotenoid biosynthesis